One subsystem of AGORA2 Lactobacillus paracasei subsp paracasei Lpp226, a genome-scale metabolic model of Lactobacillus paracasei subsp paracasei Lpp226, version 2.01: 19 reactions and 10 genes.
Reactions are grouped by the subsystem they have in other AGORA2 strains.

- 2-methylbutanoyl-CoA(4-) + dihydrolipoamide ⇌ S-(2-Methylbutanoyl)-dihydrolipoamide + Coenzyme A in the cytoplasm. (S)-2-methylbutanoyl-CoA:enzyme N6-(dihydrolipoyl)lysine S-(2-methylbutanoyl)transferase (EC 2.3.1.168), encoded by LPP226_RS01675.
- dihydrolipoamide + Isovaleryl-CoA ⇌ S-(2-Methylbutanoyl)-dihydrolipoamide + Coenzyme A in the cytoplasm. 3-methylbutanoyl-CoA:enzyme N6-(dihydrolipoyl)lysine (EC 2.3.1.168), encoded by LPP226_RS01675.
- 2-Methyl-1-hydroxybutyl-TPP + lipoamide ⇌ S-(2-Methylbutanoyl)-dihydrolipoamide + Thiamine diphosphate in the cytoplasm. LPAMMBT2 (EC 1.2.4.4), encoded by LPP226_RS01670 and unknown gene.
- 3-methyl-2-oxobutanoate + proton + Thiamine diphosphate → 2-Methyl-1-hydroxypropyl-TPP + Carbon dioxide in the cytoplasm. Branched-chain alpha-keto acid dehydrogenase, E1 component, beta subunit (EC 1.2.4.4), encoded by LPP226_RS01670 and unknown gene.
- 2-Methyl-1-hydroxypropyl-TPP + lipoamide ⇌ S-(2-Methylpropanoyl)-dihydrolipoamide + Thiamine diphosphate in the cytoplasm. LPAMMPT (EC 1.2.4.4), encoded by LPP226_RS01670 and unknown gene.
- dihydrolipoamide + isobutyryl-CoA(4-) ⇌ S-(2-Methylpropanoyl)-dihydrolipoamide + Coenzyme A in the cytoplasm. 2-methylpropanoyl-coa[c]:enzyme N6-(dihydrolipoyl)lysine (EC 2.3.1.168), encoded by LPP226_RS01675.
- 3-methyl-2-oxopentanoate + proton + Thiamine diphosphate → 2-Methyl-1-hydroxybutyl-TPP + Carbon dioxide in the cytoplasm. 3 methyl 2 oxopentanoate decarboxylase (EC 1.2.4.4), encoded by unknown gene and LPP226_RS01670.
- 4-methyl-2-oxopentanoate + proton + Thiamine diphosphate → 3-Methyl-1-hydroxybutyl-TPP + Carbon dioxide in the cytoplasm. 4-methyl-2-oxopentanoate decarboxylase (EC 1.2.4.4), encoded by unknown gene and LPP226_RS01670.
- 3-Methyl-1-hydroxybutyl-TPP + lipoamide ⇌ S-(3-Methylbutanoyl)-dihydrolipoamide + Thiamine diphosphate in the cytoplasm. LPAMMBT (EC 1.2.4.4), encoded by LPP226_RS01670 and unknown gene.
- proton + Pyruvate + Thiamine diphosphate → Carbon dioxide + Hydroxy ethyl Thiamin diphosphate in the cytoplasm. pyruvatethiamin diphosphate acetaldehydetransferase (EC 2.2.1.6), encoded by LPP226_RS06620 or (LPP226_RS09955 and LPP226_RS09960) or WP_003570709.1.
- S-Acetyldihydrolipoamide + Thiamine diphosphate → Hydroxy ethyl Thiamin diphosphate + lipoamide in the cytoplasm. Lipoamide synthase (EC 1.2.4.1), encoded by LPP226_RS09960 and LPP226_RS09955.
- proton + 2 Pyruvate → (S)-2-Acetolactate + Carbon dioxide in the cytoplasm. acetolactate synthase (EC 2.2.1.6), encoded by WP_003570709.1.
- 3-hydroxy-2-methylpropanoate + Nicotinamide adenine dinucleotide → 2-methyl-3-oxopropanoate + proton + Nicotinamide adenine dinucleotide - reduced in the cytoplasm. 3 hydroxyisobutyrate dehydrogenase (EC 1.1.1.31), encoded by LPP226_RS02855 or LPP226_RS02855.
- 2-methyl-3-oxopropanoate + Coenzyme A + Nicotinamide adenine dinucleotide → Carbon dioxide + Nicotinamide adenine dinucleotide - reduced + Propanoyl-CoA in the cytoplasm. methylmalonate-semialdehyde dehydrogenase (EC 1.2.1.27), encoded by LPP226_RS02210.
- 2-Oxoglutarate + L-isoleucine ⇌ 3-methyl-2-oxopentanoate + L-glutamate in the cytoplasm. Isoleucine Transaminase (EC 2.6.1.42), encoded by 1256226.3.2982_18.peg.
- 2-Oxoglutarate + L-leucine ⇌ 4-methyl-2-oxopentanoate + L-glutamate in the cytoplasm. Leucine Transaminase (EC 2.6.1.42, 2.6.1.6, 2.6.1.67), encoded by 1256226.3.2982_18.peg.
- 2-Oxoglutarate + L-valine ⇌ 3-methyl-2-oxobutanoate + L-glutamate in the cytoplasm. Valine Transaminase (EC 2.6.1.42, 2.6.1.6), encoded by 1256226.3.2982_18.peg.
- 2-methylacetoacetyl-CoA(4-) + Coenzyme A → Acetyl-CoA + Propanoyl-CoA in the cytoplasm. 2-Methylacetyl-CoA thiolase (EC 2.3.1.16), encoded by LPP226_RS04120.
- Coenzyme A + 3-oxopropanoate + Nicotinamide adenine dinucleotide → Acetyl-CoA + Carbon dioxide + Nicotinamide adenine dinucleotide - reduced in the cytoplasm. methylmalonate-semialdehyde dehydrogenase (malonic semialdehyde) (EC 1.2.1.27), encoded by LPP226_RS02210.

Genes: LPP226_RS01675, LPP226_RS01670, WP_003570709.1, LPP226_RS06620, LPP226_RS09955, LPP226_RS09960, LPP226_RS02855, 1256226.3.2982_18.peg, LPP226_RS04120, LPP226_RS02210

Subsystem: Valine, leucine, and isoleucine metabolism